Cardiolipin Biosynthesis CL(16:0/16:0/20:4(5Z,8Z,11Z,14Z)/18:4(6Z,9Z,12Z,15Z)) (SMP0223429)

Organism: Homo sapiens
Category: Metabolite Pathway / Metabolic

Summary
Cardiolipin (CL) is an important component of the inner mitochondrial membrane where it constitutes about 20% of the total lipid composition. It is essential for the optimal function of numerous enzymes that are involved in mitochondrial energy metabolism (Wikipedia). Cardiolipin biosynthesis occurs mainly in the mitochondria, but there also exists an alternative synthesis route for CDP-diacylglycerol that takes place in the endoplasmic reticulum. This second route may supplement this pathway. All membrane-localized enzymes are coloured dark green in the image. First, dihydroxyacetone phosphate (or glycerone phosphate) from glycolysis is used by the cytosolic enzyme glycerol-3-phosphate dehydrogenase [NAD(+)] to synthesize sn-glycerol 3-phosphate. Second, the mitochondrial outer membrane enzyme glycerol-3-phosphate acyltransferase esterifies an acyl-group to the sn-1 position of sn-glycerol 3-phosphate to form 1-acyl-sn-glycerol 3-phosphate (lysophosphatidic acid or LPA). Third, the enzyme 1-acyl-sn-glycerol-3-phosphate acyltransferase converts LPA into phosphatidic acid (PA or 1,2-diacyl-sn-glycerol 3-phosphate) by esterifying an acyl-group to the sn-2 position of the glycerol backbone. PA is then transferred to the inner mitochondrial membrane to continue cardiolipin synthesis. Fourth, magnesium-dependent phosphatidate cytidylyltransferase catalyzes the conversion of PA into CDP-diacylglycerol. Fifth, CDP-diacylglycerol--glycerol-3-phosphate 3-phosphatidyltransferase synthesizes phosphatidylglycerophosphate (PGP). Sixth, phosphatidylglycerophosphatase and protein-tyrosine phosphatase dephosphorylates PGP to form phosphatidylglycerol (PG). Last, cardiolipin synthase catalyzes the synthesis of cardiolipin by transferring a phosphatidyl group from a second CDP-diacylglycerol to PG. It requires a divalent metal cation cofactor.

Reactions among these elements
1. Dihydroxyacetone phosphate + NADH => Glycerol 3-phosphate + NAD; catalysed by Glycerol-3-phosphate dehydrogenase [NAD(+)], cytoplasmic (GPD1)

Proteins
Glycerol-3-phosphate dehydrogenase [NAD(+)], cytoplasmic (GPD1, P21695); 1-Acyl-sn-glycerol-3-phosphate acyltransferase epsilon (AGPAT5, Q9NUQ2); Phosphatidate cytidylyltransferase 2 (CDS2, O95674); CDP-diacylglycerol--glycerol-3-phosphate 3-phosphatidyltransferase, mitochondrial (PGS1, Q32NB8); Phosphatidylglycerophosphatase and protein-tyrosine phosphatase 1 (PTPMT1, Q8WUK0); Cardiolipin synthase (CRLS1, Q9UJA2); Glycerol-3-phosphate acyltransferase

Genes in the diagram
GPAM

Metabolites
CDP-DG(14:0/14:0); CDP-DG(16:0/14:0); Coenzyme A; Cytidine monophosphate; Cytidine triphosphate; Dihydroxyacetone phosphate; Glycerol 3-phosphate; Hydrogen Ion; LysoPA(16:0/0:0); NAD; NADH; Oleoyl-CoA; PA(16:0/14:0); PG(16:0/16:0); PGP(16:0/14:0); Phosphate; Pyrophosphate; Tetradecanoyl-CoA ; Water

References
PMID 16678169, PMID 21173190, PMID 22409430, PMID 18238778, PMID 16460752, PMID 24549054, PMID 7772607, PMID 14702039, PMID 17974005